One subsystem of Nocardia farcinica IFM 10152 (ModelSEED/ProjectNotebooks), a genome-scale metabolic model of Nocardia farcinica IFM 10152: 6 reactions and 6 genes.
The model file names no subsystems; reactions are grouped by the subsystem or pathway that their identifiers have in BiGG, VMH, KEGG or MetaCyc, so a group may be only a fragment of its pathway.

1. Undecaprenyl-diphosphate phosphohydrolase, EC 3.6.1.27
   Bactoprenyl diphosphate + H2O -> Phosphate + H+ + Undecaprenylphosphate  (cytosol)
   Genes: peg_2870

2. UDPMurAc(oyl-L-Ala-D-gamma-Glu-L-Lys-D-Ala-D-Ala):undecaprenyl-, EC 2.7.8.13
   UDP-N-acetylmuramoyl-L-alanyl-D-glutamyl-6-carboxy-L-lysyl-D-alanyl- D-alanine + Undecaprenylphosphate <-> Undecaprenyl-diphospho-N-acetylmuramoyl-L-alanyl-D-glutamyl-meso-2-6-diaminopimeloyl-D-alanyl-D-alanine + UMP  (cytosol)
   Genes: peg_1776

3. UDPMurAc(oyl-L-Ala-D-gamma-Glu-L-Lys-D-Ala-D-Ala):undecaprenyl-, EC 2.7.8.13
   UDPMurAc(oyl-L-Ala-D-gamma-Glu-L-Lys-D-Ala-D-Ala) + Undecaprenylphosphate <-> UMP + MurAc(oyl-L-Ala-D-gamma-Glu-L-Lys-D-Ala-D-Ala)-diphospho- undecaprenol  (cytosol)
   Genes: peg_1776

4. UDP-N-acetylglucosamine-N-acetylmuramyl-(pentapeptide)pyrophosphoryl-undecaprenol N-acetylglucosamine transferase, EC 2.4.1.227
   MurAc(oyl-L-Ala-D-gamma-Glu-L-Lys-D-Ala-D-Ala)-diphospho- undecaprenol + UDP-N-acetylglucosamine <-> UDP + Undecaprenyl-diphospho-N-acetylmuramoyl-(N-acetylglucosamine)-L-alanyl-gamma-D-glutamyl-L-lysyl-D-alanyl-D-alanine  (cytosol)
   Genes: peg_1779

5. Undecaprenyl-diphospho-N-acetylmuramoyl-(N-acetylglucosamine)-, EC 6.3.5.-
   NH3 + ATP + Undecaprenyl-diphospho-N-acetylmuramoyl-(N-acetylglucosamine)-L-alanyl-gamma-D-glutamyl-L-lysyl-D-alanyl-D-alanine -> ADP + Phosphate + H+ + Undecaprenyl-diphospho-N-acetylmuramoyl-(N-acetylglucosamine)-L-alanyl-D-isoglutaminyl-L-lysyl-D-alanyl-D-alanine  (cytosol)
   Genes: peg_1685 or peg_1678 or peg_2094

6. UDP-N-acetylglucosamine-N-acetylmuramyl-(pentapeptide)pyrophosphoryl-undecaprenol N-acetylglucosamine transferase, EC 2.4.1.227
   Undecaprenyl-diphospho-N-acetylmuramoyl-L-alanyl-D-glutamyl-meso-2-6-diaminopimeloyl-D-alanyl-D-alanine + UDP-N-acetylglucosamine <-> Undecaprenyl-diphospho-N-acetylmuramoyl--N-acetylglucosamine-L-ala-D-glu-meso-2-6-diaminopimeloyl-D-ala-D-ala + UDP  (cytosol)
   Genes: peg_1779

Subsystem: Peptidoglycan biosynthesis